HOP_62_Zielinski_2017_core (PhysiCelldFBA/dfba_sbml_models): Citric Acid Cycle
Organism: Homo sapiens
10 reactions and 18 genes.
The model file names no subsystems; reactions are grouped by the subsystem or pathway that their identifiers have in BiGG, VMH, KEGG or MetaCyc, so a group may be only a fragment of its pathway.

- ATP + Citrate + CoA → Acetyl-CoA + ADP + Oxaloacetate + Phosphate in the cytosol. ATP-Citrate lyase (EC 2.3.3.8, 4.1.3.6), encoded by ACLY or ACLY.
- H+ + NADH + Oxaloacetate → L-Malate + NAD+ in the cytosol. malate dehydrogenase (EC 1.1.1.299, 1.1.1.37), encoded by MDH1B or MDH1.
- CoA + GTP + Succinate ⇌ GDP + Phosphate + Succinyl-CoA in the mitochondrion. Succinate--CoA ligase (GDP-forming) (EC 6.2.1.4), encoded by SUCLG2 and SUCLG1.
- Ubiquinone-10 + Succinate → Fumarate + Ubiquinol-10 in the mitochondrion. Succinate dehydrogenase (EC 1.3.5.1), encoded by SI or MGAM.
- Fumarate + H2O ⇌ L-Malate in the mitochondrion. fumarase, mitochondrial (EC 4.2.1.2), encoded by FH.
- L-Malate + NAD+ ⇌ H+ + NADH + Oxaloacetate in the mitochondrion. malate dehydrogenase, mitochondrial (EC 1.1.1.299, 1.1.1.37), encoded by MDH2.
- Acetyl-CoA + H2O + Oxaloacetate → Citrate + CoA + H+ in the mitochondrion. citrate synthase (EC 2.3.3.1, 2.3.3.16, 2.3.3.3), encoded by CS or CS.
- Citrate ⇌ Isocitrate in the mitochondrion. Aconitate hydratase (EC 4.2.1.3), encoded by ACO2.
- Isocitrate + NAD+ → 2-Oxoglutarate + CO2 + NADH in the mitochondrion. Isocitrate dehydrogenase (NAD+) (EC 1.1.1.286, 1.1.1.41), encoded by (IDH3A and IDH3B and IDH3G) or (IDH3A and IDH3B and IDH3G) or (IDH3A and IDH3B and IDH3G) or (IDH3A and IDH3B and IDH3G) or (IDH3A and IDH3B and IDH3G) or (IDH3A and IDH3B and IDH3G).
- 2-Oxoglutarate + CoA + NAD+ → CO2 + NADH + Succinyl-CoA in the mitochondrion. 2-oxoglutarate dehydrogenase (EC 1.2.1.52, 1.2.4.2, 1.8.1.4), encoded by (DLD and PDHX and DLST and OGDH) or (DLD and PDHX and DLST and OGDH).